AGORA2 Enterococcus casseliflavus ATCC 12755: Reactions with no subsystem
Organism: Enterococcus casseliflavus ATCC 12755
13 reactions and 36 genes.

reaction | equation | compartment | EC | gene rule | PMID
ATP synthase (four protons for one ATP) | ADP [cytosol] + 4 H+ [extracellular space] + phosphate [cytosol] -> ATP [cytosol] + H2O [cytosol] + 3 H+ [cytosol] | several | 3.6.3.14 | (888066.3.peg.2523 and 888066.3.peg.2524 and 888066.3.peg.2525 and 888066.3.peg.2526 and 888066.3.peg.2527 and 888066.3.peg.2528 and 888066.3.peg.2529 and 888066.3.peg.2530) or (888066.3.peg.454 and 888066.3.peg.455 and 888066.3.peg.456 and 888066.3.peg.457 and 888066.3.peg.458 and 888066.3.peg.459 and 888066.3.peg.460 and 888066.3.peg.461) or (888066.3.peg.727 and 888066.3.peg.728 and 888066.3.peg.730 and 888066.3.peg.731 and 888066.3.peg.732 and 888066.3.peg.733 and 888066.3.peg.734) | -
cytochrome oxidase bd (ubiquinol-8: 2 protons) | 2 H+ [cytosol] + 0.5 O2 [cytosol] + Ubiquinol-8 [cytosol] -> H2O [cytosol] + 2 H+ [extracellular space] + Ubiquinone-8 [cytosol] | several | 1.10.3.14 | 888066.3.1574.peg or 888066.3.1575.peg | -
Fe2 NAD oxidoreductase | 2 Fe2+ + H+ + NAD+ <-> 2 Fe3+ + NADH | cytosol | - | g.3600.peg.2400 or g.3600.peg.2091 or g.3600.peg.2970 | -
biomass153 | 0.0079397 10-Formyltetrahydrofolate + 0.0079397 2-Demethylmenaquinone 8 + 0.0079397 5-Methyltetrahydrofolate + 0.0079397 acyl carrier protein + 0.0018061 Peptidoglycan polymer (n subunits) + 0.0079397 Adenosylcobalamin + 0.0018061 Anteisoheptadecanoyllipoteichoic acid (n=24), linked, unsubstituted + 0.0018061 Anteisoheptadecanoyllipoteichoic acid (n=24), linked, N-acetyl-D-glucosamine + 0.0018061 Anteisoheptadecanoyllipoteichoic acid (n=24), linked, D-alanine substituted + 0.0018061 Anteisoheptadecanoyllipoteichoic acid (n=24), linked, glucose substituted + 0.26756 L-alanine + 0.0079397 S-Adenosyl-L-methionine + 0.1934 L-arginine + 0.14833 L-asparagine + 0.14833 L-aspartate + 41.2914 ATP + 0.0079397 calcium(2+) + 0.0079397 Chloride + 0.0085871 cardiolipin (tetraoctadecanoyl, n-C18:0) + 0.0085871 cardiolipin (14-methyl-hexadecanoyl, anteiso-C17) + 0.0085871 cardiolipin (15-methyl-hexadecanoyl, iso-C17) + 0.0079397 CoA + 0.0079397 Co2+ + 0.026124 CTP + 0.0079397 Cu2+ + 0.056954 L-cysteine + 0.015631 dATP + 0.011245 dCTP + 0.011245 dGTP + DNA replication + 0.015631 dTTP + 0.0079397 FAD + 0.0079397 Fe2+ + 0.0079397 Fe3+ + 0.26101 L-glutamine + 0.26101 L-glutamate + 0.40933 Glycine + 0.0018061 glycerol teichoic acid (n=45), linked, unsubstituted + 0.0018061 glycerol teichoic acid (n=45), linked, D-ala substituted + 0.0018061 glycerol teichoic acid (n=45), linked, glucose substituted + 0.0079397 Reduced glutathione + 0.042403 GTP + 41.257 H+ + 0.081948 L-histidine + 0.0018061 Isoheptadecanoyllipoteichoic acid (n=24), linked, unsubstituted + 0.0018061 Isoheptadecanoyllipoteichoic acid (n=24), linked, N-acetyl-D-glucosamine + 0.0018061 Isoheptadecanoyllipoteichoic acid (n=24), linked, D-alanine substituted + 0.0018061 Isoheptadecanoyllipoteichoic acid (n=24), linked, glucose substituted + 0.27043 L-isoleucine + 0.0079397 potassium + 0.34746 L-leucine + 0.3237 L-lysine + 0.1135 L-methionine + 0.0079397 magnesium + 0.0079397 Mn2+ + 0.0079397 Menaquinone 8 + 0.0079397 NAD+ + 0.0079397 NADP+ + 0.0085871 phosphatidylethanolamine (dioctadecanoyl, n-C18:0) + 0.0085871 Phosphatidylethanolamine (14-methyl-hexadecanoyl, anteiso-C17) + 0.0085871 Phosphatidylethanolamine (15-methyl-hexadecanoyl, iso-C17) + 0.0085871 Phosphatidylglycerol (dioctadecanoyl, n-C18:0) + 0.0085871 Phosphatidylglycerol (14-methyl-hexadecanoyl, anteiso-C17) + 0.0085871 Phosphatidylglycerol (15-methyl-hexadecanoyl, iso-C17) + 0.17619 L-phenylalanine + 0.0079397 Protoheme + 0.16103 L-proline + Protein biosynthesis + 0.0079397 Putrescine + 0.0079397 Pyridoxal 5-phosphate + 0.0079397 Ubiquinone-8 + 0.0079397 Riboflavin + RNA transcription + 0.21675 L-serine + 0.0079397 Siroheme + 0.0079397 sulfate + 0.0079397 Spermidine + 0.0018061 Stearoyllipoteichoic acid (n=24), linked, unsubstituted + 0.0018061 Stearoyllipoteichoic acid (n=24), linked, N-acetyl-D-glucosamine + 0.0018061 Stearoyllipoteichoic acid (n=24), linked, D-alanine substituted + 0.0018061 Stearoyllipoteichoic acid (n=24), linked, glucose substituted + 0.0018061 minor teichoic acid (acetylgalactosamine glucose phosphate, n=30) + 0.0079397 5,6,7,8-Tetrahydrofolate + 0.0079397 Thiamine diphosphate + 0.18684 L-threonine + 0.054496 L-tryptophan + 0.11104 L-tyrosine + 0.0018061 Undecaprenyl diphosphate + 0.001806 UDP-D-glucuronate + 0.028225 UTP + 0.30772 L-valine + 0.0079397 Zinc -> 0.0072242 Peptidoglycan polymer (n-1 subunits) + 41.257 ADP + 0.0079397 apoprotein + Produced biomass + 0.0079397 Cobinamide + 0.0079397 5,6-Dimethylbenzimidazole + 45.354 H2O + 41.2491 phosphate + 0.1849 Diphosphate | cytosol | - | - | -
flavin reductase (NAD) | H+ + NADH + Riboflavin -> NAD+ + Reduced riboflavin | cytosol | 1.5.1.36, 1.5.1.41 | g.3600.peg.3405 | -
hydrogenase (ubiquinone-8: 2 protons) | Hydrogen [cytosol] + 2 H+ [cytosol] + Ubiquinone-8 [cytosol] -> 2 H+ [extracellular space] + Ubiquinol-8 [cytosol] | several | 1.12.99.6 | unknown genes and g.3600.peg.188 and unknown genes | -
NADH dehydrogenase (ubiquinone-8 ) | H+ + NADH + Ubiquinone-8 -> NAD+ + Ubiquinol-8 | cytosol | 1.6.5.3 | g.3600.peg.760 or g.3600.peg.2950 or g.3600.peg.2656 or g.3600.peg.3038 | -
NADH dehydrogenase (ubiquinone-8 & 3.5 protons) | 4.5 H+ [cytosol] + NADH [cytosol] + Ubiquinone-8 [cytosol] -> 3.5 H+ [extracellular space] + NAD+ [cytosol] + Ubiquinol-8 [cytosol] | several | 1.6.5.3 | g.3600.peg.2837 or g.3600.peg.2915 | -
NADH dehydrogenase (demethylmenaquinone-8 & 2.8 protons) | 2-Demethylmenaquinone 8 [cytosol] + 3.8 H+ [cytosol] + NADH [cytosol] -> 2-Demethylmenaquinol 8 [cytosol] + 2.8 H+ [extracellular space] + NAD+ [cytosol] | several | 1.6.5.3 | g.3600.peg.2915 or g.3600.peg.2837 | -
NADH dehydrogenase (demethylmenaquinone-8 & 0 protons) | 2-Demethylmenaquinone 8 + H+ + NADH -> 2-Demethylmenaquinol 8 + NAD+ | cytosol | 1.6.5.3 | g.3600.peg.3038 or g.3600.peg.2656 or g.3600.peg.2950 or g.3600.peg.760 | -
cytochrome oxidase bd (menaquinol-8: 2 protons) | 2 H+ [cytosol] + Menaquinol 8 [cytosol] + 0.5 O2 [cytosol] -> H2O [cytosol] + 2 H+ [extracellular space] + Menaquinone 8 [cytosol] | several | 1.10.3.12 | 888066.3.1574.peg or 888066.3.1575.peg | -
NADH dehydrogenase (menaquinone-8 & 0 protons) | H+ + Menaquinone 8 + NADH -> Menaquinol 8 + NAD+ | cytosol | 1.6.5.3 | g.3600.peg.2656 or g.3600.peg.3038 or g.3600.peg.2950 or g.3600.peg.760 | -
NADH dehydrogenase (menaquinone-8 & 2 protons) | 3 H+ [cytosol] + Menaquinone 8 [cytosol] + NADH [cytosol] -> 2 H+ [extracellular space] + Menaquinol 8 [cytosol] + NAD+ [cytosol] | several | 1.6.5.3 | g.3600.peg.2915 or g.3600.peg.2837 | -